Vitamin B2 metabolism in Staphylococcus aureus subsp aureus 21333
Subsystem of AGORA2 Staphylococcus aureus subsp aureus 21333, a genome-scale metabolic model of Staphylococcus aureus subsp aureus 21333, version 2.01. It holds 14 reactions and 13 genes.

1. 3,4-Dihydroxy-2-butanone-4-phosphate synthase (DB4PS), EC 4.1.99.12
   D-ribulose 5-phosphate(2-) => 3,4-dihydroxy-2-butanone 4-phosphate + Formate + proton  (cytosol)
   Genes: 904767.3.313_6.peg

2. riboflavin synthase (RBFSa), EC 2.5.1.9
   4-(1-D-Ribitylamino)-5-aminouracil + 3,4-dihydroxy-2-butanone 4-phosphate => 6,7-Dimethyl-8-(1-D-ribityl)lumazine + 2 Water + hydrogenphosphate  (cytosol)
   Genes: 904767.3.312_8.peg

3. riboflavin synthase (RBFSb), EC 2.5.1.9
   2 6,7-Dimethyl-8-(1-D-ribityl)lumazine => 4-(1-D-Ribitylamino)-5-aminouracil + Riboflavin  (cytosol)
   Genes: 904767.3.314_10.peg

4. Riboflavin Kinase (RBFK), EC 2.7.1.26
   ATP + Riboflavin => ADP + FMN + proton  (cytosol)
   Genes: 904767.3.120_19_17.peg

5. FMN Adenylyltransferase (FMNAT), EC 2.7.7.2
   ATP + FMN + proton => Flavin adenine dinucleotide oxidized + Diphosphate  (cytosol)
   Genes: 904767.3.120_19_17.peg

6. FMN reductase (FMNRx), EC 1.5.1.29
   FMN + proton + Nicotinamide adenine dinucleotide - reduced => Reduced FMN + Nicotinamide adenine dinucleotide  (cytosol)
   Genes: SA21333_RS11550

7. diaminohydroxyphosphoribosylaminopryrimidine deaminase (25drapp) (DHPPDA2), EC 3.5.4.26
   2,5-Diamino-6-(ribosylamino)-4-(3H)-pyrimidinone 5-phosphate + Water + proton => 5-Amino-6-(5-phosphoribosylamino)uracil + Ammonium  (cytosol)
   Genes: 904767.3.315_2_5.peg

8. 5-amino-6-(5-phosphoribosylamino)uracil reductase (APRAUR), EC 1.1.1.193
   5-Amino-6-(5-phosphoribosylamino)uracil + proton + Nicotinamide adenine dinucleotide phosphate - reduced => 5-Amino-6-(5-phosphoribitylamino)uracil + Nicotinamide adenine dinucleotide phosphate  (cytosol)
   Genes: 904767.3.315_2_5.peg

9. pyrimidine phosphatase (PMDPHT), EC 3.1.3.-
   5-Amino-6-(5-phosphoribitylamino)uracil + Water => 4-(1-D-Ribitylamino)-5-aminouracil + hydrogenphosphate  (cytosol)
   Genes: 904767.3.509.peg

10. Ferroxidase (FERO), EC 1.16.3.1
   4 Fe2+ + 4 proton + O2 => 4 Fe3+ + 2 Water  (cytosol)
   Genes: SA21333_RS06335

11. GTP cyclohydrolase II (GTPCII), EC 3.5.4.25
   GTP + 3 Water => 2,5-Diamino-6-hydroxy-4-(5-phosphoribosylamino)-pyrimidine + Formate + 2 proton + Diphosphate  (cytosol)
   Genes: 904767.3.313_6.peg

12. diaminohydroxyphosphoribosylaminopyrimidine deaminase (DHPPDA), EC 3.5.4.26
   2,5-Diamino-6-hydroxy-4-(5-phosphoribosylamino)-pyrimidine + Water + proton => 5-Amino-6-(5-phosphoribosylamino)uracil + Ammonium  (cytosol)
   Genes: SA21333_RS05690 and SA21333_RS05690

13. GTP diphosphokinase (GTPDPK), EC 2.7.6.5
   ATP + GTP => AMP + Guanosine 3-diphosphate 5-triphosphate + proton  (cytosol)
   Genes: SA21333_RS15930 or (SA21333_RS06520 or SA21333_RS06240)

14. 5-Nucleotidase (dTMP) (NTD5_a), EC 3.1.3.35, 3.1.3.5, 3.1.3.89
   Water + NMN => hydrogenphosphate + N-Ribosylnicotinamide  (cytosol)
   Genes: SA21333_RS13400